One subsystem of Mergem of iABA974 (mergem v1.1.0) (AzizBenA/iABA974_SoF1_GEM), a genome-scale metabolic model of an organism or community that the file does not name: 7 reactions and 12 genes.
The model file names no subsystems; reactions are grouped by the subsystem or pathway that their identifiers have in BiGG, VMH, KEGG or MetaCyc, so a group may be only a fragment of its pathway.

1. 2-dehydro-3-deoxy-phosphogluconate aldolase, EC 4.1.3.16, 4.1.3.42
   4 Hydroxy 2 oxoglutarate ⇌ Glyoxylate + Pyruvate  (cytosol)

2. Glyoxylate oxidase
   Glyoxylate + H2O + Nicotinamide adenine dinucleotide → 2 H+ + Nicotinamide adenine dinucleotide - reduced + Oxalate  (cytosol)
   Genes: AAFOLC_08760

3. Glyoxylate dehydrogenase, EC 1.2.3.5
   Glyoxylate + H2O + O2 → Hydrogen peroxide + H+ + Oxalate  (cytosol)
   Genes: AAFOLC_17260

4. Serine-glyoxilate aminotransferase, EC 2.6.1.45
   Glyoxylate + L-Serine ⇌ Glycine + Hydroxypyruvate  (cytosol)
   Genes: AAFOLC_20155

5. Glycolate oxidase, EC 1.1.3.15
   Glycolate + O2 → Glyoxylate + Hydrogen peroxide  (cytosol)
   Genes: AAFOLC_20160 or (AAFOLC_04110 and AAFOLC_04115 and AAFOLC_04120)

6. (3R)-3-Hydroxybutanoyl-CoA hydro-lyase, EC 4.2.1.55
   (R)-3-Hydroxybutyryl-CoA ⇌ Crotonoyl-CoA + H2O  (cytosol)
   Genes: AAFOLC_08330 or AAFOLC_13640 or AAFOLC_14765 or AAFOLC_17620

7. Tartronate semialdehyde reductase (NADP), EC 1.1.1.60
   2-Hydroxy-3-oxopropanoate + H+ + Nicotinamide adenine dinucleotide phosphate - reduced → (R)-Glycerate + Nicotinamide adenine dinucleotide phosphate  (cytosol)
   Genes: AAFOLC_22470

Genes: AAFOLC_08760, AAFOLC_17260, AAFOLC_20160, AAFOLC_04110, AAFOLC_04115, AAFOLC_04120, AAFOLC_08330, AAFOLC_13640, AAFOLC_14765, AAFOLC_17620, AAFOLC_20155, AAFOLC_22470

Subsystem: Glyoxylate and dicarboxylate metabolism